GCA_900447045.1 (dienerlab/2026_strain_course): pyruvate fermentation to acetate II
Organism: an organism or community that the file does not name
4 reactions and 6 genes.

1. pyruvate:NAD+ 2-oxidoreductase (CoA-acetylating) (rxn00154_c0), EC 1.2.1.104
   Pyruvate + NAD + CoA → CO2 + NADH + Acetyl-CoA  (cytosol)
   Genes: UAWH01000014_1_114 or UAWH01000014_1_933
   KEGG R00209; MetaNetX MNXR102425

2. acetyl-CoA:phosphate acetyltransferase (rxn00173_c0), EC 2.3.1.8
   Phosphate + Acetyl-CoA ⇌ CoA + Acetylphosphate  (cytosol)
   Genes: UAWH01000014_1_103 or UAWH01000016_1_84
   KEGG R00230; MetaNetX MNXR103319

3. ATP:acetate phosphotransferase (rxn00225_c0), EC 2.7.2.1
   ATP + Acetate ⇌ ADP + Acetylphosphate  (cytosol)
   Genes: UAWH01000016_1_183 or UAWH01000016_1_83
   KEGG R00315; MetaNetX MNXR95269

4. ATP:propanoate phosphotransferase (rxn00985_c0), EC 2.7.2.15, 2.7.2.1
   ATP + Propionate ⇌ ADP + Propionyl phosphate  (cytosol)
   Genes: UAWH01000016_1_183 or UAWH01000016_1_83
   KEGG R01353; MetaNetX MNXR106946